GCA_002959915.1 (dienerlab/2026_strain_course): D-galactose degradation I (Leloir pathway)
Organism: an organism or community that the file does not name
8 reactions and 4 genes.

1. UDPglucose 4-epimerase, EC 5.1.3.2
   UDP-glucose ⇌ UDP-galactose  (cytosol)
   Genes: PPDE01000008_1_54 or PPDE01000008_1_57
   MetaNetX MNXR105057

2. UDP-N-acetyl-D-glucosamine 4-epimerase, EC 5.1.3.2
   UDP-N-acetylglucosamine ⇌ UDP-N-acetyl-D-galactosamine  (cytosol)
   Genes: PPDE01000008_1_57
   KEGG R00418; MetaNetX MNXR105027

3. alpha-D-Glucose 1-phosphate 1,6-phosphomutase, EC 5.4.2.2
   Glucose-1-phosphate ⇌ D-glucose-6-phosphate  (cytosol)
   Genes: PPDE01000003_1_149
   KEGG R08639; MetaNetX MNXR102548

4. D-Ribose 1,5-phosphomutase, EC 5.4.2.2
   Ribose 1-phosphate ⇌ ribose-5-phosphate  (cytosol)
   Genes: PPDE01000003_1_149 or PPDE01000008_1_172
   MetaNetX MNXR106810

5. dTDPglucose 4-epimerase, EC 5.1.3.2
   dTDPglucose ⇌ dTDP-galactose  (cytosol)
   Genes: PPDE01000008_1_54 or PPDE01000008_1_57
   KEGG R02984; MetaNetX MNXR107867

6. alpha-D-Hexose 1-phosphate 1,6-phosphomutase, EC 5.4.2.2
   alpha-D-Hexose 1-phosphate ⇌ alpha-D-Hexose 6-phosphate  (cytosol)
   Genes: PPDE01000003_1_149
   KEGG R03319; MetaNetX MNXR108091

7. alpha-D-glucose 1,6-phosphomutase, EC 5.4.2.2
   Glucose-1-phosphate ⇌ beta-D-Glucose 6-phosphate  (cytosol)
   Genes: PPDE01000003_1_149

8. D-Ribose 1,5-phosphomutase, EC 5.4.2.2
   Ribose 1-phosphate ⇌ alpha-D-Ribose 5-phosphate  (cytosol)
   Genes: PPDE01000003_1_149 or PPDE01000008_1_172